Reactions with no subsystem in an organism or community that the file does not name (part 1 of 2)
Subsystem of Oscillatoria-nigro-viridis (paromita98/RECONSTRUCTION-OF-GENOME-SCALE-METABOLIC-MODEL), a genome-scale metabolic model of an organism or community that the file does not name. It holds 169 reactions and 102 genes.

1. ATP phosphohydrolase (polar-amino-acid-importing) (rxn05146_c0), EC 3.6.3.21
   H2O [cytosol] + ATP [cytosol] + L-Glutamate [extracellular space] -> Phosphate [cytosol] + H+ [cytosol] + ADP [cytosol] + L-Glutamate [cytosol]
   Genes: NC_019729_1_5924530_5923805 or NC_019729_1_5929076_5927994 or NC_019729_1_994037_993321
   MetaNetX MNXR100299

2. Bacterial Gram-negative biomass reaction (bio1)
   34.9229 H2O + 0.00394668 TPP + 0.00394668 Riboflavin + 40.1655 ATP + 0.00394668 NAD + 0.00729445 Fe2+ + 0.00729445 fe3 + 0.249808 L-Glutamate + 0.249808 L-Glutamine + 0.00394668 GSH + 0.00394668 NADP + 0.00394668 CoA + 0.136423 UTP + 0.00394668 FAD + 0.145888 L-Methionine + 0.00394668 S-Adenosyl-L-methionine + 0.204842 L-Serine + 0.487625 L-Alanine + 0.203372 GTP + 0.228824 L-Aspartate + 0.581552 Glycine + 0.325749 L-Lysine + 0.228824 L-Asparagine + 0.00729445 Sulfate + 0.280784 L-Arginine + 0.126318 CTP + 0.209839 L-Proline + 0.0539585 L-Tryptophan + 0.175865 L-Phenylalanine + 0.130899 L-Tyrosine + 0.240815 L-Threonine + 0.0869331 L-Cysteine + 0.00394668 Tetrahydrofolate + 0.00394668 10-Formyltetrahydrofolate + 0.00394668 5-Methyltetrahydrofolate + 0.427671 L-Leucine + 0.0246833 dATP + 0.00394668 Putrescine + 0.0899308 L-Histidine + 0.401691 L-Valine + 0.0254861 dGTP + 0.00394668 Spermidine + 0.0246833 TTP + 0.275788 L-Isoleucine + 0.0254861 dCTP + 0.00729445 Mg + 0.00729445 Co2+ + 0.00729445 Cl- + 0.013799 Bactoprenyl diphosphate + 0.00394668 Heme + 0.00729445 Mn2+ + 0.00729445 Zn2+ + 0.00394668 ACP + 0.00729445 Ca2+ + 0.00729445 Cu2+ + 0.00729445 K+ + 0.00394668 Calomide + 0.00394668 Pyridoxal phosphate + 0.00394668 Siroheme + 0.0104044 Phosphatidylglycerol dioctadecanoyl + 0.0104044 Stearoylcardiolipin (B. subtilis) + 0.0104044 Diisoheptadecanoylphosphatidylglycerol + 0.0104044 Isoheptadecanoylcardiolipin (B. subtilis) + 0.0104044 Dianteisoheptadecanoylphosphatidylglycerol + 0.0104044 Anteisoheptadecanoylcardiolipin (B. subtilis) + 0.0104044 phosphatidylethanolamine dioctadecanoyl + 0.0104044 Dianteisoheptadecanoylphosphatidylethanolamine + 0.0104044 Diisoheptadecanoylphosphatidylethanolamine + 0.013799 core oligosaccharide lipid A + 0.013799 Peptidoglycan polymer (n subunits) -> 0.731928 PPi + 39.9927 Phosphate + 40 H+ + 40 ADP + 0.00394668 Cobinamide + 0.00394668 apo-ACP + 0.00394668 Dimethylbenzimidazole + 0.013799 Peptidoglycan polymer (n-1 subunits) + Biomass  (cytosol)

3. D-Glucose-ABC transport (rxn05147_c0), EC 7.5.2.-
   H2O [cytosol] + ATP [cytosol] + D-Glucose [extracellular space] -> Phosphate [cytosol] + H+ [cytosol] + D-Glucose [cytosol] + ADP [cytosol]
   Genes: NC_019729_1_185808_187301 or NC_019729_1_5408864_5409931 or NC_019729_1_6264004_6262856 or NC_019729_1_6894340_6895770
   MetaNetX MNXR100236

4. ATP phosphohydrolase (polar-amino-acid-importing) (rxn05152_c0), EC 3.6.3.21
   H2O [cytosol] + ATP [cytosol] + L-Aspartate [extracellular space] -> Phosphate [cytosol] + H+ [cytosol] + ADP [cytosol] + L-Aspartate [cytosol]
   Genes: NC_019729_1_5924530_5923805 or NC_019729_1_5929076_5927994
   MetaNetX MNXR96103

5. sulfate-transporting ATPase (rxn05153_c0), EC 3.6.3.25
   H2O [cytosol] + ATP [cytosol] + Sulfate [extracellular space] -> Phosphate [cytosol] + H+ [cytosol] + ADP [cytosol] + Sulfate [cytosol]
   Genes: NC_019729_1_281095_280424 or NC_019729_1_4517445_4516327 or NC_019729_1_5669595_5670575
   MetaNetX MNXR104655

6. sulfate transport in via proton symport (rxn05651_c0), EC 2.A.53.-.-
   Sulfate [extracellular space] + 2 H+ [extracellular space] <-> 2 H+ [cytosol] + Sulfate [cytosol]
   Genes: NC_019729_1_1089294_1092341 or NC_019729_1_6669894_6666844 or NC_019729_1_6673489_6670406

7. sulfate transport via sodium symport (rxn12811_c0)
   Sulfate [extracellular space] + 2 Na+ [extracellular space] <-> Sulfate [cytosol] + 2 Na+ [cytosol]
   Genes: NC_019729_1_1089294_1092341 or NC_019729_1_6669894_6666844 or NC_019729_1_6673489_6670406

8. ATP phosphohydrolase (polar-amino-acid-importing) (rxn05155_c0), EC 3.6.3.21, 7.4.2.1
   H2O [cytosol] + ATP [cytosol] + L-Glutamine [extracellular space] -> Phosphate [cytosol] + H+ [cytosol] + ADP [cytosol] + L-Glutamine [cytosol]
   Genes: NC_019729_1_5924530_5923805 or NC_019729_1_5929076_5927994 or NC_019729_1_994037_993321
   MetaNetX MNXR100258

9. ornithine transport via ABC system (rxn05156_c0), EC 3.6.3.21
   H2O [cytosol] + ATP [cytosol] + Ornithine [extracellular space] -> Phosphate [cytosol] + H+ [cytosol] + ADP [cytosol] + Ornithine [cytosol]
   Genes: NC_019729_1_5929076_5927994 or NC_019729_1_994037_993321
   MetaNetX MNXR102222

10. Urea-ABC transport (rxn05157_c0)
   H2O [cytosol] + ATP [cytosol] + Urea [extracellular space] -> Phosphate [cytosol] + H+ [cytosol] + ADP [cytosol] + Urea [cytosol]
   Genes: NC_019729_1_1417105_1418415 or NC_019729_1_7362330_7363484

11. Urea transport via facilitate diffusion (rxn05667_c0)
   Urea [extracellular space] <-> Urea [cytosol]
   MetaNetX MNXR105156

12. choline transport via ABC system (rxn05159_c0)
   H2O [cytosol] + ATP [cytosol] + Choline [extracellular space] -> Phosphate [cytosol] + H+ [cytosol] + Choline [cytosol] + ADP [cytosol]
   Genes: NC_019729_1_6894340_6895770

13. nonpolar-amino-acid-transporting ATPase (rxn05161_c0), EC 3.6.3.22
   H2O [cytosol] + ATP [cytosol] + L-Leucine [extracellular space] -> Phosphate [cytosol] + H+ [cytosol] + ADP [cytosol] + L-Leucine [cytosol]
   Genes: NC_019729_1_5103776_5103015 or NC_019729_1_563014_562091
   MetaNetX MNXR101054

14. D-galactose transport via ABC system (rxn05162_c0)
   H2O [cytosol] + ATP [cytosol] + Galactose [extracellular space] -> Phosphate [cytosol] + H+ [cytosol] + ADP [cytosol] + Galactose [cytosol]
   Genes: NC_019729_1_185772_187289 or NC_019729_1_5408864_5409931 or NC_019729_1_6264004_6262871
   MetaNetX MNXR100023

15. putrescine transport via ABC system (rxn05163_c0), EC 3.6.3.31
   H2O [cytosol] + ATP [cytosol] + Putrescine [extracellular space] -> Phosphate [cytosol] + H+ [cytosol] + ADP [cytosol] + Putrescine [cytosol]
   Genes: NC_019729_1_4517445_4516327 or NC_019729_1_5794792_5793767 or NC_019729_1_6264004_6262871
   MetaNetX MNXR103338

16. nonpolar-amino-acid-transporting ATPase (rxn05165_c0), EC 3.6.3.22
   H2O [cytosol] + ATP [cytosol] + L-Proline [extracellular space] -> Phosphate [cytosol] + H+ [cytosol] + ADP [cytosol] + L-Proline [cytosol]
   Genes: NC_019729_1_5924530_5923805 or NC_019729_1_6502213_6503847
   MetaNetX MNXR103210

17. D-xylose transport via ABC system (rxn05167_c0)
   H2O [cytosol] + ATP [cytosol] + Xylose [extracellular space] -> Phosphate [cytosol] + H+ [cytosol] + ADP [cytosol] + Xylose [cytosol]
   Genes: NC_019729_1_185805_187292 or NC_019729_1_5408864_5409931 or NC_019729_1_6264004_6262856 or NC_019729_1_6894340_6895770

18. nonpolar-amino-acid-transporting ATPase (rxn05168_c0), EC 3.6.3.22
   H2O [cytosol] + ATP [cytosol] + L-Valine [extracellular space] -> Phosphate [cytosol] + H+ [cytosol] + ADP [cytosol] + L-Valine [cytosol]
   Genes: NC_019729_1_5103776_5103015 or NC_019729_1_563014_562091 or NC_019729_1_5924530_5923805
   MetaNetX MNXR105187

19. ATP phosphohydrolase (polar-amino-acid-importing) (rxn05169_c0), EC 3.6.3.21
   H2O [cytosol] + ATP [cytosol] + L-Threonine [extracellular space] -> Phosphate [cytosol] + H+ [cytosol] + ADP [cytosol] + L-Threonine [cytosol]
   Genes: NC_019729_1_5103776_5103015 or NC_019729_1_563014_562091 or NC_019729_1_5924530_5923805

20. ATP phosphohydrolase (taurine-importing) (rxn05172_c0), EC 3.6.3.36, 3.A.1.17.-
   H2O [cytosol] + ATP [cytosol] + Taurine [extracellular space] -> Phosphate [cytosol] + H+ [cytosol] + ADP [cytosol] + Taurine [cytosol]
   Genes: NC_019729_1_1860894_1861643 or NC_019729_1_3177972_3177226
   MetaNetX MNXR104732

21. spermidine transport via ABC system (rxn05175_c0), EC 3.6.3.31
   H2O [cytosol] + ATP [cytosol] + Spermidine [extracellular space] -> Phosphate [cytosol] + H+ [cytosol] + ADP [cytosol] + Spermidine [cytosol]
   Genes: NC_019729_1_4517445_4516327 or NC_019729_1_5794684_5793707 or NC_019729_1_6264004_6262871
   MetaNetX MNXR104494

22. thiosulfate transport via ABC system (rxn05176_c0), EC 3.6.3.25, 7.3.2.d
   H2O [cytosol] + ATP [cytosol] + H2S2O3 [extracellular space] -> Phosphate [cytosol] + H+ [cytosol] + ADP [cytosol] + H2S2O3 [cytosol]
   Genes: NC_019729_1_281095_280424 or NC_019729_1_5669595_5670575
   MetaNetX MNXR104964

23. nonpolar-amino-acid-transporting ATPase (rxn05179_c0), EC 3.6.3.22
   H2O [cytosol] + ATP [cytosol] + L-Isoleucine [extracellular space] -> Phosphate [cytosol] + H+ [cytosol] + ADP [cytosol] + L-Isoleucine [cytosol]
   Genes: NC_019729_1_5103776_5103015 or NC_019729_1_563014_562091
   MetaNetX MNXR100821

24. Glycine betaine transport via ABC system (rxn05181_c0), EC 3.A.1.12.-
   H2O [cytosol] + ATP [cytosol] + BET [extracellular space] -> Phosphate [cytosol] + H+ [cytosol] + ADP [cytosol] + BET [cytosol]
   Genes: NC_019729_1_6502213_6503847
   MetaNetX MNXR100314

25. Transport of cytidine, extracellular (rxn05198_c0)
   H+ [extracellular space] + Cytidine [extracellular space] <-> H+ [cytosol] + Cytidine [cytosol]
   Genes: NC_019729_1_185808_187301
   MetaNetX MNXR97044

26. cytidine transport in via sodium symport (rxn10857_c0)
   Cytidine [extracellular space] + Na+ [extracellular space] <-> Cytidine [cytosol] + Na+ [cytosol]
   Genes: NC_019729_1_185808_187301

27. Guanosine ion-coupled transport (rxn05204_c0)
   H+ [extracellular space] + Guanosine [extracellular space] <-> H+ [cytosol] + Guanosine [cytosol]
   Genes: NC_019729_1_185808_187301

28. transport of guanosine [extraorganism-cytosol](secondary symport) (rxn12427_c0)
   H+ [extracellular space] + Guanosine [periplasm] <-> H+ [cytosol] + Guanosine [cytosol]
   Genes: NC_019729_1_185808_187301

29. nonpolar-amino-acid-transporting ATPase (rxn05219_c0), EC 3.6.3.22
   H2O [cytosol] + ATP [cytosol] + L-Methionine [extracellular space] -> Phosphate [cytosol] + H+ [cytosol] + ADP [cytosol] + L-Methionine [cytosol]
   Genes: NC_019729_1_563014_562091
   MetaNetX MNXR101489

30. D-glucose transport via PEP:Pyr PTS (rxn05226_c0)
   Phosphoenolpyruvate [cytosol] + D-Glucose [extracellular space] -> Pyruvate [cytosol] + D-glucose-6-phosphate [cytosol]
   Genes: NC_019729_1_432072_430540

31. INSt2r (rxn05316_c0)
   H+ [extracellular space] + Inosine [extracellular space] <-> H+ [cytosol] + Inosine [cytosol]
   Genes: NC_019729_1_185808_187301
   MetaNetX MNXR100850

32. transport of inosine [extraorganism-cytosol](secondary symport) (rxn12445_c0)
   H+ [extracellular space] + Inosine [periplasm] <-> H+ [cytosol] + Inosine [cytosol]
   Genes: NC_019729_1_185808_187301

33. ADNt2r (rxn05318_c0)
   H+ [extracellular space] + Adenosine [extracellular space] <-> H+ [cytosol] + Adenosine [cytosol]
   Genes: NC_019729_1_185808_187301
   MetaNetX MNXR95461

34. transport of adenosine [extraorganism-cytosol](secondary symport) (rxn12381_c0)
   H+ [extracellular space] + Adenosine [periplasm] <-> H+ [cytosol] + Adenosine [cytosol]
   Genes: NC_019729_1_185808_187301

35. Ammonia transport via diffusion (rxn05466_c0)
   NH3 [extracellular space] <-> NH3 [cytosol]
   Genes: NC_019729_1_5024636_5026063
   MetaNetX MNXR101950

36. acetate reversible transport via proton symport (rxn05488_c0), EC 2.A.1.13.-
   H+ [extracellular space] + Acetate [extracellular space] <-> H+ [cytosol] + Acetate [cytosol]
   Genes: NC_019729_1_1089294_1092341
   MetaNetX MNXR95429

37. Na+/Acetate symport (periplasm) (rxn08062_c0)
   Acetate [extracellular space] + Na+ [extracellular space] <-> Acetate [cytosol] + Na+ [cytosol]
   Genes: NC_019729_1_1089294_1092341

38. arsenite transporter via uniport (rxn05507_c0)
   Arsenite [cytosol] <-> Arsenite [extracellular space]
   MetaNetX MNXR96073

39. D-fructose transport via PEP:Pyr PTS (rxn05560_c0)
   Phosphoenolpyruvate [cytosol] + D-Fructose [extracellular space] -> Pyruvate [cytosol] + D-fructose-1-phosphate [cytosol]
   Genes: NC_019729_1_432072_430540

40. D-glucosamine transport via PEP:Pyr PTS (rxn05569_c0)
   Phosphoenolpyruvate [cytosol] + GLUM [extracellular space] -> Pyruvate [cytosol] + D-Glucosamine phosphate [cytosol]
   Genes: NC_019729_1_432072_430540

41. Myo-inositol transporter 1 (rxn05593_c0)
   H+ [extracellular space] + L-Inositol [extracellular space] <-> H+ [cytosol] + L-Inositol [cytosol]
   Genes: NC_019729_1_185808_187301

42. Na+/myo-inositol symporter (periplasm) (rxn08752_c0)
   L-Inositol [extracellular space] + Na+ [extracellular space] <-> L-Inositol [cytosol] + Na+ [cytosol]
   Genes: NC_019729_1_185808_187301

43. potassium irreversible transport via proton symporter (rxn05595_c0), EC 2.A.37.-.-
   H+ [cytosol] + K+ [extracellular space] <-> H+ [extracellular space] + K+ [cytosol]
   Genes: NC_019729_1_5217411_5218745 or NC_019729_1_5819784_5820995
   MetaNetX MNXR100951

44. manganese transport in via proton antiport (rxn05618_c0), EC 2.A.55.-.-
   2 H+ [cytosol] + Mn2+ [extracellular space] <-> Mn2+ [cytosol] + 2 H+ [extracellular space]
   Genes: NC_019729_1_1609033_1607975 or NC_019729_1_2462628_2463827 or NC_019763_1_262039_260840

45. Na(+)-transporting ATPase (rxn05622_c0), EC 3.6.3.7, 7.2.2.1, 7.2.2.3
   H2O [cytosol] + ATP [cytosol] + Na+ [cytosol] -> Phosphate [cytosol] + H+ [cytosol] + ADP [cytosol] + Na+ [extracellular space]
   Genes: NC_019729_1_1818659_1817241 or NC_019729_1_2133516_2135018 or NC_019729_1_2350629_2353436 or NC_019729_1_2744735_2741781 or NC_019729_1_3186465_3183757 or NC_019729_1_546369_543703 or NC_019729_1_5669595_5670575
   MetaNetX MNXR101802

46. L-rhamnose transport via proton symport (rxn05646_c0)
   H+ [extracellular space] + L-Rhamnose [extracellular space] <-> H+ [cytosol] + L-Rhamnose [cytosol]
   Genes: NC_019729_1_1321036_1319993
   MetaNetX MNXR104041

47. Xanthosine transport via proton symport (rxn05680_c0)
   H+ [extracellular space] + Xanthosine [extracellular space] <-> H+ [cytosol] + Xanthosine [cytosol]
   Genes: NC_019729_1_185808_187301
   MetaNetX MNXR105246

48. L-fucose transport via proton symport (rxn05691_c0)
   H+ [extracellular space] + L-Fucose [extracellular space] <-> H+ [cytosol] + L-Fucose [cytosol]
   Genes: NC_019729_1_185808_187301

49. L-alanine transport via ABC system (periplasm) (rxn08097_c0), EC 3.6.3.22
   H2O [cytosol] + ATP [cytosol] + L-Alanine [extracellular space] -> Phosphate [cytosol] + H+ [cytosol] + ADP [cytosol] + L-Alanine [cytosol]
   Genes: NC_019729_1_2902162_2903169 or NC_019729_1_5103776_5103015 or NC_019729_1_563014_562091 or NC_019729_1_5924530_5923805

50. L-asparagine transport via ABC system (periplasm) (rxn08160_c0), EC 3.6.3.21
   H2O [cytosol] + ATP [cytosol] + L-Asparagine [extracellular space] -> Phosphate [cytosol] + H+ [cytosol] + ADP [cytosol] + L-Asparagine [cytosol]
   Genes: NC_019729_1_5924530_5923805 or NC_019729_1_5929076_5927994 or NC_019729_1_994037_993321

51. arsenite efflux via ATP hydrolysis (periplasm) (rxn08163_c0), EC 3.6.3.16, 7.3.2.h
   H2O [cytosol] + ATP [cytosol] + Arsenite [cytosol] -> Phosphate [cytosol] + H+ [cytosol] + ADP [cytosol] + Arsenite [extracellular space]
   Genes: NC_019729_1_5231537_5232703
   MetaNetX MNXR96072

52. Chloride/proton antiport (rxn08233_c0)
   H+ [cytosol] + 2 Cl- [extracellular space] <-> 2 Cl- [cytosol] + H+ [extracellular space]
   Genes: NC_019729_1_1089294_1092344 or NC_019729_1_5763518_5764696 or NC_019729_1_6673489_6670406
   MetaNetX MNXR96796

53. Cyanate transport via proton symport (periplasm) (rxn08278_c0)
   H+ [extracellular space] + Cyanate [extracellular space] <-> H+ [cytosol] + Cyanate [cytosol]
   Genes: NC_019729_1_6793598_6792813

54. deoxyguanosine transport in via proton symport (periplasm) (rxn08323_c0)
   H+ [extracellular space] + Deoxyguanosine [extracellular space] <-> H+ [cytosol] + Deoxyguanosine [cytosol]
   Genes: NC_019729_1_185808_187301

55. Fructose transport via PEP:Pyr PTS (f6p generating) (periplasm) (rxn08535_c0)
   Phosphoenolpyruvate [cytosol] + D-Fructose [extracellular space] -> Pyruvate [cytosol] + D-fructose-6-phosphate [cytosol]
   Genes: NC_019729_1_432072_430540

56. Mercury (Hg+2) ABC transporter (periplasm) (rxn08715_c0)
   H2O [cytosol] + ATP [cytosol] + Hg2+ [cytosol] -> Phosphate [cytosol] + H+ [cytosol] + ADP [cytosol] + Hg2+ [extracellular space]
   Genes: NC_019729_1_1290062_1291969 or NC_019763_1_267648_265669

57. K(+)-importing ATPase (rxn08762_c0), EC 3.6.3.10, 3.6.3.12, 7.2.2.d
   H2O [cytosol] + ATP [cytosol] + K+ [extracellular space] -> Phosphate [cytosol] + H+ [cytosol] + ADP [cytosol] + K+ [cytosol]
   Genes: NC_019729_1_2350647_2353427 or NC_019729_1_2490244_2492223 or NC_019729_1_2744735_2741781 or NC_019729_1_3186465_3183757 or NC_019729_1_546369_543775
   MetaNetX MNXR100657

58. maltotetraose transport via ABC system (periplasm) (rxn08877_c0), EC 3.6.3.18, 7.5.2.1
   H2O [cytosol] + ATP [cytosol] + Maltotetraose [extracellular space] -> Phosphate [cytosol] + H+ [cytosol] + ADP [cytosol] + Maltotetraose [cytosol]
   Genes: NC_019729_1_5408864_5409931 or NC_019729_1_6264004_6262871 or NC_019729_1_6894340_6895770
   MetaNetX MNXR101360

59. magnesium (Mg+2) transport in/out via proton antiport (periplasm) (rxn08921_c0)
   2 H+ [cytosol] + Mg [extracellular space] <-> Mg [cytosol] + 2 H+ [extracellular space]
   Genes: NC_019729_1_1609033_1607975 or NC_019729_1_6171112_6171864

60. Mg2+-importing ATPase (rxn08924_c0), EC 3.6.3.2, 7.2.2.m
   H2O [cytosol] + ATP [cytosol] + Mg [extracellular space] -> Phosphate [cytosol] + H+ [cytosol] + ADP [cytosol] + Mg [cytosol]
   Genes: NC_019729_1_2350647_2353427 or NC_019729_1_3186465_3183757 or NC_019729_1_546420_543823
   MetaNetX MNXR101505

61. Thiamine transporter (rxn09657_c0)
   H+ [extracellular space] + Thiamin [extracellular space] <-> H+ [cytosol] + Thiamin [cytosol]
   Genes: NC_019729_1_1089294_1092395 or NC_019729_1_6673489_6670406

62. maltose transport in via proton symport (rxn09673_c0)
   Maltose [extracellular space] + H+ [extracellular space] <-> H+ [cytosol] + Maltose [cytosol]
   Genes: NC_019729_1_4517445_4516327 or NC_019729_1_5405352_5406524 or NC_019729_1_5408864_5409931 or NC_019729_1_5413076_5414986 or NC_019729_1_6264004_6262871 or NC_019729_1_6894340_6895770
   MetaNetX MNXR101365

63. Succinate transport via ABC system (rxn10138_c0)
   H2O [cytosol] + ATP [cytosol] + Succinate [extracellular space] -> Phosphate [cytosol] + H+ [cytosol] + ADP [cytosol] + Succinate [cytosol]
   Genes: NC_019729_1_870793_869066

64. Lead (Pb+2) ABC transporter (rxn10344_c0)
   H2O [cytosol] + ATP [cytosol] + Pb [cytosol] -> Phosphate [cytosol] + H+ [cytosol] + ADP [cytosol] + Pb [extracellular space]
   Genes: NC_019729_1_1290062_1291969 or NC_019729_1_3265960_3268197 or NC_019729_1_4676283_4674040 or NC_019763_1_267648_265669

65. H+/K+ gastric/non-gastric P-ATPase and ABC ATPase (rxn10558_c0)
   H2O [cytosol] + ATP [cytosol] + K+ [extracellular space] -> Phosphate [cytosol] + ADP [cytosol] + H+ [extracellular space] + K+ [cytosol]
   Genes: NC_019729_1_2350647_2353427 or NC_019729_1_2490244_2492223 or NC_019729_1_2744735_2741781 or NC_019729_1_3186465_3183757 or NC_019729_1_546369_543775
   MetaNetX MNXR100657

66. Na+/K+-exchanging ATPase (rxn10578_c0)
   H2O [cytosol] + ATP [cytosol] + K+ [extracellular space] + Na+ [cytosol] -> Phosphate [cytosol] + H+ [cytosol] + ADP [cytosol] + K+ [cytosol] + Na+ [extracellular space]
   Genes: NC_019729_1_2350647_2353427 or NC_019729_1_2490244_2492223 or NC_019729_1_2744735_2741781 or NC_019729_1_3186465_3183757 or NC_019729_1_546369_543775

67. potassium sodium antiporter (rxn10820_c0)
   K+ [cytosol] + Na+ [extracellular space] <-> K+ [extracellular space] + Na+ [cytosol]
   Genes: NC_019729_1_5217411_5218745 or NC_019729_1_5819784_5820995
   MetaNetX MNXR101907

68. L-arabinose transport via ABC system (rxn10822_c0)
   H2O [cytosol] + ATP [cytosol] + D-Arabinose [extracellular space] -> Phosphate [cytosol] + H+ [cytosol] + ADP [cytosol] + D-Arabinose [cytosol]
   Genes: NC_019729_1_185808_187301 or NC_019729_1_5408864_5409931 or NC_019729_1_6264004_6262871

69. D-Arabinose transport via proton symport (rxn12574_c0)
   H+ [extracellular space] + D-Arabinose [extracellular space] <-> H+ [cytosol] + D-Arabinose [cytosol]
   Genes: NC_019729_1_4585450_4584110

70. CoA transporter (rxn10832_c0)
   CoA [extracellular space] <-> CoA [cytosol]
   Genes: NC_019729_1_2851500_2849983

71. ATP phosphohydrolase (polar-amino-acid-importing) (rxn10883_c0), EC 3.6.3.21
   H2O [cytosol] + ATP [cytosol] + L-Serine [extracellular space] -> Phosphate [cytosol] + H+ [cytosol] + ADP [cytosol] + L-Serine [cytosol]
   Genes: NC_019729_1_5103776_5103015 or NC_019729_1_563014_562091 or NC_019729_1_5924530_5923805

72. rxn11140 (rxn11140_c0)
   H2O [cytosol] + ATP [cytosol] + Maltodextrin [extracellular space] -> Phosphate [cytosol] + H+ [cytosol] + ADP [cytosol] + Maltodextrin [cytosol]
   Genes: NC_019729_1_4517445_4516327 or NC_019729_1_5408864_5409931

73. ammonia transporter (rxn11158_c0)
   H+ [extracellular space] + NH3 [extracellular space] -> H+ [cytosol] + NH3 [cytosol]
   Genes: NC_019729_1_5024636_5026063

74. rxn11334 (rxn11334_c0)
   H+ [extracellular space] + Nicotinamide [extracellular space] <-> H+ [cytosol] + Nicotinamide [cytosol]
   Genes: NC_019729_1_964830_966161

75. transport of fumarate [extraorganism-cytosol](secondary symport) (rxn12423_c0)
   H+ [extracellular space] + Fumarate [periplasm] <-> H+ [cytosol] + Fumarate [cytosol]
   Genes: NC_019729_1_870793_869066

76. Transport of dicarboxylates, extracellular (rxn05561_c0), EC 2.A.56.-.-
   2 H+ [extracellular space] + Fumarate [extracellular space] <-> 2 H+ [cytosol] + Fumarate [cytosol]
   Genes: NC_019729_1_870793_869066

77. FUMt3 (rxn10901_c0)
   Fumarate [cytosol] + H+ [extracellular space] -> H+ [cytosol] + Fumarate [extracellular space]
   Genes: NC_019729_1_870793_869066